One subsystem of gapfilled_cpd00003_c0 (C-CoMP-STC/GEM-mit1002), a genome-scale metabolic model of an organism or community that the file does not name: 5 reactions and 3 genes.
The model file names no subsystems; reactions are grouped by the subsystem or pathway that their identifiers have in BiGG, VMH, KEGG or MetaCyc, so a group may be only a fragment of its pathway.

1. 3-Hydroxy-L-kynurenine hydrolase, EC 3.7.1.3
   H2O + 3-Hydroxy-L-kynurenine -> L-Alanine + H+ + 3-Hydroxyanthranilate  (cytosol)
   Genes: 1609

2. L-Kynurenine hydrolase, EC 3.7.1.3
   H2O + L-Kynurenine <-> L-Alanine + H+ + Anthranilate  (cytosol)
   Genes: 1609

3. Indole-3-acetamide amidohydrolase, EC 3.5.1.4
   H2O + Indole-3-acetamide -> NH3 + Indoleacetate  (cytosol)
   Genes: 3639

4. L-tryptophan:oxygen 2,3-oxidoreductase (decyclizing), EC 1.13.11.11, 1.13.11.52
   O2 + L-Tryptophan -> N-Formylkynurenine  (cytosol)
   Genes: 1122

5. rxn02989
   2-Amino-3-carboxymuconate semialdehyde -> H2O + Quinolinate  (cytosol)

Genes: 1609, 3639, 1122

Subsystem: Tryptophan metabolism